One subsystem of 2702.338 (emmamglass/bacterialvaginosis_interactions), a genome-scale metabolic model of Gardnerella vaginalis: 3 reactions and 3 genes.
The model file names no subsystems; reactions are grouped by the subsystem or pathway that their identifiers have in BiGG, VMH, KEGG or MetaCyc, so a group may be only a fragment of its pathway.
Identifiers like gva:HMPREF0424_1043 are KEGG genes, often of other species, which seem to stand in for this genome's matching genes.

- Pyruvate + H+ + 2-Oxobutyrate <=> CO2 + 2-Aceto-2-hydroxybutanoate in the cytosol. Acetolactate Synthase (EC 2.2.1.6), encoded by gva:HMPREF0424_1043.
- 2 Pyruvate + H+ => CO2 + (2S)-2-hydroxy-2-methyl-3-oxobutanoate in the cytosol. (S)-2-acetolactate pyruvate-lyase (carboxylating) (EC 2.2.1.6, 4.1.3.18), encoded by gva:HMPREF0424_1043.
- Pyruvate + L-Valine <=> L-Alanine + 3-Methyl-2-oxobutanoate in the cytosol. Valine--Pyruvate Aminotransferase (EC 2.6.1.66), encoded by gva:HMPREF0424_0819 or gva:HMPREF0424_1311.

Genes: gva:HMPREF0424_1043, gva:HMPREF0424_0819, gva:HMPREF0424_1311

Subsystem: Valine, leucine and isoleucine biosynthesis